One subsystem of Brevundimonas-naejangsanensis (paromita98/RECONSTRUCTION-OF-GENOME-SCALE-METABOLIC-MODEL), a genome-scale metabolic model of Brevundimonas naejangsanensis: 4 reactions and 1 gene.

- PPi + alpha-Aminoadipoyl-C6-AMP → ATP + L-2-Aminoadipate in the cytosol. L-2-Aminoadipate-6-semialdehyde:NAD(P)+ 6-oxidoreductase (EC 1.2.1.31), no gene assigned.
- 2-Oxoglutarate + L-2-Aminoadipate ⇌ L-Glutamate + 2-Oxoadipate in the cytosol. L-2-Aminoadipate:2-oxoglutarate aminotransferase (EC 2.6.1.39), encoded by NZ_CP032707_1_2413690_2412506.
- H2O + NAD + 2-Aminoadipate 6-semialdehyde ⇌ 2 H+ + NADH + L-2-Aminoadipate in the cytosol. L-2-Aminoadipate-6-semialdehyde:NAD+ 6-oxidoreductase (EC 1.2.1.31), no gene assigned.
- H2O + NADP + 2-Aminoadipate 6-semialdehyde ⇌ 2 H+ + NADPH + L-2-Aminoadipate in the cytosol. L-2-Aminoadipate-6-semialdehyde:NADP+ 6-oxidoreductase (EC 1.2.1.31), no gene assigned.

Subsystem: L-lysine degradation V